# Tyrosine metabolism - Vreelandella neptunia MSP3
KEGG pathway half00350
Organism: Vreelandella neptunia MSP3 (Prokaryotes > Bacteria > other Gammaproteobacteria > Vreelandella)
Genes are placed on KEGG's reference pathway by orthology. The organism may not use every step.
Only part of this genome's gene assignments is listed here.
Class: Metabolism > Amino acid metabolism

## Reactions
* L-Tyrosine <=> 3-(4-Hydroxyphenyl)pyruvate. L-Tyrosine + 2-Oxoglutarate <=> 3-(4-Hydroxyphenyl)pyruvate + L-Glutamate (R00734, EC 2.6.1.1). Catalysed by aspartate aminotransferase: QEN58_13065; aspartate aminotransferase: QEN58_10640.
* Succinate semialdehyde => Succinate. Succinate semialdehyde + NAD+ + H2O <=> Succinate + NADH + H+ (R00713, EC 1.2.1.16). Catalysed by succinate-semialdehyde dehydrogenase / glutarate-semialdehyde dehydrogenase: QEN58_05850, QEN58_08400, QEN58_14120, QEN58_17385.
* Succinate semialdehyde => Succinate. Succinate semialdehyde + NADP+ + H2O <=> Succinate + NADPH + H+ (R00714, EC 1.2.1.16, 1.2.1.79). Catalysed by succinate-semialdehyde dehydrogenase / glutarate-semialdehyde dehydrogenase: QEN58_05850, QEN58_08400, QEN58_14120, QEN58_17385.
* 3,4-Dihydroxyphenylethyleneglycol <=> 3,4-Dihydroxymandelaldehyde. 3,4-Dihydroxyphenylethyleneglycol + NAD+ <=> 3,4-Dihydroxymandelaldehyde + NADH + H+ (R04880, EC 1.1.1.1). Catalysed by alcohol dehydrogenase: QEN58_19090; S-(hydroxymethyl)glutathione dehydrogenase / alcohol dehydrogenase: QEN58_14425; alcohol dehydrogenase, propanol-preferring: QEN58_08260, adhP (QEN58_14880).
